Model Exported from COBRA Toolbox (emilpaulitz/PCM): MetaCyc:nitrogen remobilization from senescing leaves
Organism: Arabidopsis thaliana
4 reactions and 25 genes.

1. ATP:pyruvate,phosphate phosphotransferase (R00206), EC 2.7.9.1
   Adenosine 5-triphosphate + Orthophosphate + Pyruvate -> Diphosphate, Pyrophosphate + Adenosine 5-monophosphate + Phosphoenolpyruvate + H+, proton  (chloroplast)
   Genes: lcl_NW_015796770.1_prot_XP_016451591.1_4528 or lcl_NW_015796770.1_prot_XP_016451598.1_4529 or lcl_NW_015796770.1_prot_XP_016451605.1_4530 or lcl_NW_015906621.1_prot_XP_016456777.1_50579 or lcl_NW_015906621.1_prot_XP_016456778.1_50580

2. L-glutamate:ferredoxin oxidoreductase (transaminating) (R00021), EC 1.4.7.1
   alpha-Ketoglutarate, 2-Oxoglutarate + Glutamine + 2 H+, proton + 2 Reduced ferredoxin -> 2 Glutamate + 2 Oxidized ferredoxin  (chloroplast)
   Genes: LOC107809098 or LOC107822887 or lcl_NW_015832596.1_prot_XP_016504957.1_18343 or lcl_NW_015947509.1_prot_XP_016489179.1_79731

3. acetyl-CoA:oxaloacetate C-acetyltransferase (thioester-hydrolysing) (R00351), EC 2.3.3.1, 2.3.3.3, 2.3.3.5, 2.3.3.16
   H2O, water + [FA0705] CoA 2:0 [Acetyl coenzyme A] + Oxaloacetate -> CoA + H+, proton + Citrate  (chloroplast)
   Genes: lcl_NW_015904983.1_prot_XP_016455133.1_49090 or lcl_NW_015920193.1_prot_XP_016469377.1_61924 or lcl_NW_015920193.1_prot_XP_016469378.1_61925

4. citrate hydro-lyase (cis-aconitate-forming) (R01325), EC 4.2.1.3
   Citrate <-> H2O, water + cis-Aconitate  (chloroplast)
   Genes: LOC107759563 or LOC107774559 or LOC107776610 or LOC107778837 or LOC107779772 or LOC107825601 or lcl_NW_015841390.1_prot_XP_016507965.1_21036 or lcl_NW_015867185.1_prot_XP_016433016.1_29207 or lcl_NW_015899629.1_prot_XP_016449602.1_44132 or lcl_NW_015899629.1_prot_XP_016449603.1_44133 or lcl_NW_015899629.1_prot_XP_016449604.1_44134 or lcl_NW_015901968.1_prot_XP_016452008.1_46293 or lcl_NW_015904475.1_prot_XP_016454642.1_48648

Genes: LOC107809098, LOC107822887, lcl_NW_015832596.1_prot_XP_016504957.1_18343, lcl_NW_015947509.1_prot_XP_016489179.1_79731, lcl_NW_015796770.1_prot_XP_016451591.1_4528, lcl_NW_015796770.1_prot_XP_016451598.1_4529, lcl_NW_015796770.1_prot_XP_016451605.1_4530, lcl_NW_015906621.1_prot_XP_016456777.1_50579, lcl_NW_015906621.1_prot_XP_016456778.1_50580, lcl_NW_015904983.1_prot_XP_016455133.1_49090, lcl_NW_015920193.1_prot_XP_016469377.1_61924, lcl_NW_015920193.1_prot_XP_016469378.1_61925, LOC107759563, LOC107774559, LOC107776610, LOC107778837, LOC107779772, LOC107825601, lcl_NW_015841390.1_prot_XP_016507965.1_21036, lcl_NW_015867185.1_prot_XP_016433016.1_29207, lcl_NW_015899629.1_prot_XP_016449602.1_44132, lcl_NW_015899629.1_prot_XP_016449603.1_44133, lcl_NW_015899629.1_prot_XP_016449604.1_44134, lcl_NW_015901968.1_prot_XP_016452008.1_46293, lcl_NW_015904475.1_prot_XP_016454642.1_48648